JB_bin_12_pep (JianfengLiu1/Biohydrogen_GEMs_iMeta): Cysteine Metabolism
Organism: an organism or community that the file does not name
9 reactions and 3 genes.
The model file names no subsystems; reactions are grouped by the subsystem or pathway that their identifiers have in BiGG, VMH, KEGG or MetaCyc, so a group may be only a fragment of its pathway.

1. Alanyl aminopeptidase (cys-gly) (AMPTASECG), EC 3.4.11.1, 3.4.11.2, 3.4.11.23, 3.4.13.-, 3.4.13.18
   Cys Gly + H2O -> L-Cysteine + Glycine  (cytosol)
   Genes: JB_bin_12_GM001190
   Rhea 28783, 28784; KEGG R00899; MetaNetX MNXR95828

2. Cysteine Desulfhydrase (CYSDS), EC 4.4.1.1, 4.4.1.28, 4.4.1.8
   L-Cysteine + H2O -> Hydrogen sulfide + Ammonium + Pyruvate  (cytosol)
   Genes: JB_bin_12_GM000408
   Rhea 24931, 24932; KEGG R00782; MetaNetX MNXR96994

3. Cysteine synthase (CYSS), EC 2.5.1.47, 2.5.1.65
   O-Acetyl-L-serine + Hydrogen sulfide -> Acetate + L-Cysteine + H+  (cytosol)
   Genes: JB_bin_12_GM000359
   Rhea 14829, 14830; KEGG R00897; MetaNetX MNXR97007

4. Cysteine synthase (CYSS_2), EC 2.5.1.47, 2.5.1.65
   O-Acetyl-L-serine + Hydrogen sulfide -> Acetate + L-Cysteine + H+  (cytosol)
   Genes: JB_bin_12_GM000359
   Rhea 14829, 14830; KEGG R00897; MetaNetX MNXR97007

5. Serine O-acetyltransferase (SERAT), EC 2.3.1.30
   Acetyl-CoA + L-Serine <-> O-Acetyl-L-serine + CoA  (cytosol)
   Rhea 24560, 24561; KEGG R00586; MetaNetX MNXR104275

6. Cysteine synthase  Thiosulfate (AHSERL4), EC 2.5.1.47, 2.5.1.49, 4.2.99.8
   O-Acetyl-L-serine + Reduced thioredoxin + Thiosulfate -> Acetate + L-Cysteine + H+ + Sulfite + Oxidized thioredoxin  (cytosol)
   Genes: JB_bin_12_GM000359
   KEGG R04859; MetaNetX MNXR95636

7. Sulfite reductase (NADPH2) (SULR), EC 1.8.1.2
   5 H+ + 3 NADPH + Sulfite -> 3 H2O + Hydrogen sulfide + 3 NADP+  (cytosol)
   Rhea 13801, 13802; KEGG R00858; MetaNetX MNXR104650

8. O-acetyl-L-serine sulfhydrylase (SLCYSS), EC 2.5.1.47
   O-Acetyl-L-serine + Thiosulfate -> Acetate + S-Sulfo-L-cysteine  (cytosol)
   Genes: JB_bin_12_GM000359
   Rhea 30891, 30892; KEGG R03132; MetaNetX MNXR95415

9. S-sulfo-L-cysteine sulfite lyase (SCYSSL)
   2 Reduced glutathione + S-Sulfo-L-cysteine -> L-Cysteine + Oxidized glutathione + H+ + Sulfite  (cytosol)
   MetaNetX MNXR104299

Genes: JB_bin_12_GM000359, JB_bin_12_GM001190, JB_bin_12_GM000408